AGORA 1.03 Methanosphaera stadtmanae DSM 3091: Thiamine metabolism
Organism: Methanosphaera stadtmanae DSM 3091
8 reactions and 9 genes.

1. 4-amino-5-hydroxymethyl-2-methylpyrimidine synthetase
   5-amino-1-(5-phospho-D-ribosyl)imidazole + H2O -> 4-Amino-5-hydroxymethyl-2-methylpyrimidine + glycolaldehyde + 0.5 O2 + phosphate  (cytosol)
   Genes: g.948.peg.663 or g.948.peg.664

2. hydroxymethylpyrimidine kinase (ATP), EC 2.7.1.49
   4-Amino-5-hydroxymethyl-2-methylpyrimidine + ATP -> 4-Amino-2-methyl-5-phosphomethylpyrimidine + ADP + H+  (cytosol)
   Genes: g.948.peg.1227

3. phosphomethylpyrimidine kinase, EC 2.7.4.7
   4-Amino-2-methyl-5-phosphomethylpyrimidine + ATP -> 2-Methyl-4-amino-5-hydroxymethylpyrimidine diphosphate + ADP  (cytosol)
   Genes: g.948.peg.1227

4. thiamine-phosphate diphosphorylase, EC 2.5.1.3
   2-Methyl-4-amino-5-hydroxymethylpyrimidine diphosphate + 4-Methyl-5-(2-phosphoethyl)-thiazole + H+ -> Diphosphate + Thiamin monophosphate  (cytosol)
   Genes: g.948.peg.1140

5. thiamine-phosphate kinase, EC 2.7.4.16
   ATP + Thiamin monophosphate -> ADP + Thiamine diphosphate  (cytosol)
   Genes: g.948.peg.299

6. hydroxyethylthiazole kinase, EC 2.7.1.50
   4-Methyl-5-(2-hydroxyethyl)-thiazole + ATP -> 4-Methyl-5-(2-phosphoethyl)-thiazole + ADP + H+  (cytosol)
   Genes: g.948.peg.1521 or g.948.peg.1196

7. thiazole phosphate synthesis
   ATP + L-cysteine + 1-deoxy-D-xylulose 5-phosphate + L-tyrosine -> 4-Hydroxy-benzyl alcohol + 4-Methyl-5-(2-phosphoethyl)-thiazole + L-alanine + AMP + CO2 + H2O + H+ + Diphosphate  (cytosol)
   Genes: unknown genes and g.948.peg.1485 and unknown genes and g.948.peg.871

8. thiamine kinase, EC 2.7.1.89
   ATP + Thiamin -> ADP + H+ + Thiamin monophosphate  (cytosol)

Genes: g.948.peg.663, g.948.peg.664, g.948.peg.1521, g.948.peg.1196, g.948.peg.1227, g.948.peg.1485, g.948.peg.871, g.948.peg.299, g.948.peg.1140